Polyprenyl Metabolism in an organism or community that the file does not name
Subsystem of SRR9205910.asm1 (Gibbons-Lab/2021_microbiome_course_data), a genome-scale metabolic model of an organism or community that the file does not name. It holds 8 reactions and 4 genes.
The model file names no subsystems; reactions are grouped by the subsystem or pathway that their identifiers have in BiGG, VMH, KEGG or MetaCyc, so a group may be only a fragment of its pathway.

1. HMEDS
   2-C-methyl-D-erythritol 2,4-cyclodiphosphate + 2 Reduced ferredoxin => 2 Oxidized ferredoxin + H2O + Hmbpp c  (cytosol)
   Genes: k141_46_126

2. HMEDR
   2 H+ + Hmbpp c + NADH => H2O + Isopentenyl diphosphate + NAD+  (cytosol)
   Genes: k141_46_42

3. DCPDPS
   Farnesyl diphosphate + 7 Isopentenyl diphosphate => (E,E,E,E,E,E,E,Z,Z) Decaprenyl diphosphate + 7 Diphosphate  (cytosol)
   MetaNetX MNXR97190

4. UDPDPS2
   (E,E,E,E,E,E,E,Z,Z) Decaprenyl diphosphate + Isopentenyl diphosphate + H+ => Diphosphate + Undecaprenyl diphosphate  (cytosol)
   Genes: k141_42_46
   MetaNetX MNXR105053

5. Decaprenyl synthase (DPPS), EC 2.5.1.91
   Farnesyl diphosphate + 7 Isopentenyl diphosphate => All trans Decaprenyl diphosphate + 7 Diphosphate  (cytosol)
   Genes: k141_35_171 or k141_42_46
   Rhea 27802, 27803; KEGG R09249; MetaNetX MNXR97778

6. Undecaprenyl-diphosphate synthase (UDPDPS)
   All trans Decaprenyl diphosphate + Isopentenyl diphosphate + H+ => Diphosphate + Undecaprenyl diphosphate  (cytosol)
   Genes: k141_42_46
   MetaNetX MNXR105052

7. IPDPUDCT
   Geranylgeranyl diphosphate + 7 Isopentenyl diphosphate + H+ => 7 Diphosphate + Undecaprenyl diphosphate  (cytosol)
   Genes: k141_42_46

8. 2C-methyl-D-erythritol 2,4 cyclodiphosphate dehydratase (MECDPDH)
   2-C-methyl-D-erythritol 2,4-cyclodiphosphate + H+ => 1-hydroxy-2-methyl-2-(E)-butenyl 4-diphosphate + H2O  (cytosol)
   Genes: k141_46_126
   MetaNetX MNXR101447

Genes: k141_35_171, k141_42_46, k141_46_42, k141_46_126